One subsystem of Model Exported from COBRA Toolbox (emilpaulitz/PCM), a genome-scale metabolic model of Arabidopsis thaliana: 5 reactions and 5 genes.

reaction | equation | compartment | EC | gene rule | PMID
3-dehydroquinate hydro-lyase | 3-Dehydroquinate <-> H2O, water + 3-Dehydroshikimate | chloroplast | 4.2.1.10 | - | -
shikimate:NADP+ 3-oxidoreductase | NADPH + H+, proton + 3-Dehydroshikimate -> NADP+ + Shikimate | chloroplast | 1.1.1.25, 1.1.1.282 | - | -
SA kinase | Adenosine 5-triphosphate + Shikimate -> Adenosine 5-diphosphate + H+, proton + Shikimate 3-phosphate | chloroplast | 2.7.1.71 | - | -
phosphoenolpyruvate:3-phosphoshikimate 5-O-(1-carboxyvinyl)-transferase | Phosphoenolpyruvate + Shikimate 3-phosphate <-> Orthophosphate + 5-Enolpyruvyl-shikimate-3-phosphate | chloroplast | 2.5.1.19 | - | -
5-O-(1-Carboxyvinyl)-3-phosphoshikimate phosphate-lyase (chorismate-forming) | 5-Enolpyruvyl-shikimate-3-phosphate -> Orthophosphate + Chorismate | chloroplast | 4.2.3.5 | EPI10_009447 or EPI10_022011 or EPI10_022012 or lcl_SMMG02000003.1_prot_KAA3481664.1_3068 or lcl_SMMG02000013.1_prot_KAA3453411.1_565 | -

Genes: EPI10_009447, EPI10_022011, EPI10_022012, lcl_SMMG02000003.1_prot_KAA3481664.1_3068, lcl_SMMG02000013.1_prot_KAA3453411.1_565

Subsystem: MetaCyc:chorismate biosynthesis from 3-dehydroquinate